# Biosynthesis of cofactors - Campylobacter coli RM1875
KEGG pathway ccf01240
Organism: Campylobacter coli RM1875 (Prokaryotes > Bacteria > Campylobacterota > Campylobacter)
Derived from the reference map by orthology, which does not show that the pathway is active here.
Class: Pathway map

Heme biosynthesis, plants and bacteria, glutamate => heme (module M00121, complete in this genome):
(1) L-Glutamate => L-Glutamyl-tRNA(Glu). tRNA(Glu) + L-Glutamate + ATP <=> L-Glutamyl-tRNA(Glu) + Diphosphate + AMP (R05578, EC 6.1.1.17). Catalysed by glutamyl-tRNA synthetase: YSQ_02420, YSQ_05185.
(2) L-Glutamyl-tRNA(Glu) => (S)-4-Amino-5-oxopentanoate. L-Glutamyl-tRNA(Glu) + NADPH + H+ <=> (S)-4-Amino-5-oxopentanoate + tRNA(Glu) + NADP+ (R04109, EC 1.2.1.70). Catalysed by glutamyl-tRNA reductase: YSQ_07145.
(3) (S)-4-Amino-5-oxopentanoate => 5-Aminolevulinate. 5-Aminolevulinate <=> (S)-4-Amino-5-oxopentanoate (R02272, EC 5.4.3.8). Catalysed by glutamate-1-semialdehyde 2,1-aminomutase: YSQ_05145.
(4) 5-Aminolevulinate => Porphobilinogen. 2 5-Aminolevulinate <=> Porphobilinogen + 2 H2O (R00036, EC 4.2.1.24). Catalysed by porphobilinogen synthase: YSQ_04065.
(5) Porphobilinogen => Hydroxymethylbilane. 4 Porphobilinogen + H2O <=> Hydroxymethylbilane + 4 Ammonia (R00084, EC 2.5.1.61). Catalysed by hydroxymethylbilane synthase: YSQ_07130.
(6) Hydroxymethylbilane => Uroporphyrinogen III. Hydroxymethylbilane <=> Uroporphyrinogen III + H2O (R03165, EC 4.2.1.75). Catalysed by uroporphyrinogen-III synthase: YSQ_03585.
(7) Uroporphyrinogen III => Coproporphyrinogen III. Uroporphyrinogen III <=> Coproporphyrinogen III + 4 CO2 (R03197, EC 4.1.1.37). Catalysed by uroporphyrinogen decarboxylase: YSQ_02700.
(8) Coproporphyrinogen III => Protoporphyrinogen IX. Coproporphyrinogen III + 2 S-Adenosyl-L-methionine <=> Protoporphyrinogen IX + 2 CO2 + 2 L-Methionine + 2 5'-Deoxyadenosine (R06895, EC 1.3.98.3). Catalysed by oxygen-independent coproporphyrinogen III oxidase: YSQ_04080.
(9) Protoporphyrinogen IX => Protoporphyrin. Protoporphyrinogen IX + 3 Acceptor <=> Protoporphyrin + 3 Reduced acceptor (R12605, EC 1.3.99.-). Catalysed by protoporphyrinogen IX oxidase: YSQ_08075.
(10) Protoporphyrin => Heme. Protoporphyrin + Fe2+ <=> Heme + 2 H+ (R00310, EC 4.98.1.1). Catalysed by protoporphyrin/coproporphyrin ferrochelatase: YSQ_07330.

Pimeloyl-ACP biosynthesis, BioC-BioH pathway, malonyl-ACP => pimeloyl-ACP (module M00572, complete in this genome):
(1) Malonyl-[acyl-carrier protein] => Malonyl-[acp] methyl ester. S-Adenosyl-L-methionine + Malonyl-[acyl-carrier protein] <=> S-Adenosyl-L-homocysteine + Malonyl-[acp] methyl ester (R09543, EC 2.1.1.197). Catalysed by malonyl-CoA O-methyltransferase: YSQ_08370.
(2) Malonyl-[acp] methyl ester => 3-Ketoglutaryl-[acp] methyl ester. Malonyl-[acp] methyl ester + Malonyl-[acyl-carrier protein] <=> 3-Ketoglutaryl-[acp] methyl ester + CO2 + Acyl-carrier protein (R10115, EC 2.3.1.179). Catalysed by 3-oxoacyl-[acyl-carrier-protein] synthase II: YSQ_07665.
(3) 3-Ketoglutaryl-[acp] methyl ester => 3-Hydroxyglutaryl-[acp] methyl ester. 3-Ketoglutaryl-[acp] methyl ester + NADPH + H+ <=> 3-Hydroxyglutaryl-[acp] methyl ester + NADP+ (R10116, EC 1.1.1.100). Catalysed by 3-oxoacyl-[acyl-carrier protein] reductase: YSQ_07685.
(4) 3-Hydroxyglutaryl-[acp] methyl ester => Enoylglutaryl-[acp] methyl ester. 3-Hydroxyglutaryl-[acp] methyl ester <=> Enoylglutaryl-[acp] methyl ester + H2O (R10117, EC 4.2.1.59). Catalysed by 3-hydroxyacyl-[acyl-carrier-protein] dehydratase: YSQ_08605.
(5) Enoylglutaryl-[acp] methyl ester => Glutaryl-[acp] methyl ester. Enoylglutaryl-[acp] methyl ester + NADPH + H+ <=> Glutaryl-[acp] methyl ester + NADP+ (R10118, EC 1.3.1.10). Catalysed by enoyl-[acyl-carrier protein] reductase I: YSQ_01870.
(6) Glutaryl-[acp] methyl ester => 3-Ketopimeloyl-[acp] methyl ester. Glutaryl-[acp] methyl ester + Malonyl-[acyl-carrier protein] <=> 3-Ketopimeloyl-[acp] methyl ester + CO2 + Acyl-carrier protein (R10119, EC 2.3.1.179). Catalysed by 3-oxoacyl-[acyl-carrier-protein] synthase II: YSQ_07665.
(7) 3-Ketopimeloyl-[acp] methyl ester => 3-Hydroxypimeloyl-[acp] methyl ester. 3-Ketopimeloyl-[acp] methyl ester + NADPH + H+ <=> 3-Hydroxypimeloyl-[acp] methyl ester + NADP+ (R10120, EC 1.1.1.100). Catalysed by 3-oxoacyl-[acyl-carrier protein] reductase: YSQ_07685.
(8) 3-Hydroxypimeloyl-[acp] methyl ester => Enoylpimeloyl-[acp] methyl ester. 3-Hydroxypimeloyl-[acp] methyl ester <=> Enoylpimeloyl-[acp] methyl ester + H2O (R10121, EC 4.2.1.59). Catalysed by 3-hydroxyacyl-[acyl-carrier-protein] dehydratase: YSQ_08605.
(9) Enoylpimeloyl-[acp] methyl ester => Pimeloyl-[acyl-carrier protein] methyl ester. Enoylpimeloyl-[acp] methyl ester + NADPH + H+ <=> Pimeloyl-[acyl-carrier protein] methyl ester + NADP+ (R10122, EC 1.3.1.10). Catalysed by enoyl-[acyl-carrier protein] reductase I: YSQ_01870.
(10) Pimeloyl-[acyl-carrier protein] methyl ester => Pimeloyl-[acyl-carrier protein]. Pimeloyl-[acyl-carrier protein] methyl ester + H2O <=> Pimeloyl-[acyl-carrier protein] + Methanol (R09725, EC 3.1.1.85). Catalysed by pimeloyl-[acyl-carrier protein] methyl ester esterase: YSQ_08365.

Pyrimidine ribonucleotide biosynthesis, UMP => UDP/UTP,CDP/CTP (module M00052, complete in this genome):
(1) UMP <=> UDP. ATP + UMP <=> ADP + UDP (R00158, EC 2.7.4.22). Catalysed by uridylate kinase: pyrH (YSQ_06375).
(2) UDP <=> UTP. ATP + UDP <=> ADP + UTP (R00156, EC 2.7.4.6). Catalysed by nucleoside-diphosphate kinase: ndk (YSQ_08220).
(3) UTP => CTP. ATP + UTP + Ammonia <=> ADP + Orthophosphate + CTP (R00571, EC 6.3.4.2). Catalysed by CTP synthase: pyrG (YSQ_00140). Alternatively: ATP + UTP + L-Glutamine + H2O <=> ADP + Orthophosphate + CTP + L-Glutamate (R00573, EC 6.3.4.2). Catalysed by CTP synthase: pyrG.
(4) CTP <=> CDP. ATP + CDP <=> ADP + CTP (R00570, EC 2.7.4.6). Catalysed by nucleoside-diphosphate kinase: ndk.

Coenzyme A biosynthesis, pantothenate => CoA (module M00120, complete in this genome):
(1) Pantothenate => D-4'-Phosphopantothenate. ATP + Pantothenate <=> ADP + D-4'-Phosphopantothenate (R03018, EC 2.7.1.33). Catalysed by type III pantothenate kinase: YSQ_07915.
(2) D-4'-Phosphopantothenate => (R)-4'-Phosphopantothenoyl-L-cysteine. CTP + D-4'-Phosphopantothenate + L-Cysteine <=> CMP + Diphosphate + (R)-4'-Phosphopantothenoyl-L-cysteine (R04231, EC 6.3.2.5). Catalysed by phosphopantothenoylcysteine decarboxylase / phosphopantothenate---cysteine ligase: YSQ_05295.
(3) (R)-4'-Phosphopantothenoyl-L-cysteine => Pantetheine 4'-phosphate. (R)-4'-Phosphopantothenoyl-L-cysteine <=> Pantetheine 4'-phosphate + CO2 (R03269, EC 4.1.1.36). Catalysed by phosphopantothenoylcysteine decarboxylase / phosphopantothenate---cysteine ligase: YSQ_05295.
(4) Pantetheine 4'-phosphate => Dephospho-CoA. ATP + Pantetheine 4'-phosphate <=> Diphosphate + Dephospho-CoA (R03035, EC 2.7.7.3). Catalysed by pantetheine-phosphate adenylyltransferase: YSQ_05570.
(5) Dephospho-CoA => CoA. ATP + Dephospho-CoA <=> ADP + CoA (R00130, EC 2.7.1.24). Catalysed by dephospho-CoA kinase: YSQ_01255.

Biotin biosynthesis, pimeloyl-ACP/CoA => biotin (module M00123, complete in this genome):
(1) Pimeloyl-[acyl-carrier protein] => 8-Amino-7-oxononanoate. Pimeloyl-[acyl-carrier protein] + L-Alanine <=> 8-Amino-7-oxononanoate + Acyl-carrier protein + CO2 (R10124, EC 2.3.1.47). Catalysed by 8-amino-7-oxononanoate synthase: YSQ_08360.
(2) New starting compound: Pimeloyl-CoA => 8-Amino-7-oxononanoate. Pimeloyl-CoA + L-Alanine <=> 8-Amino-7-oxononanoate + CoA + CO2 (R03210, EC 2.3.1.47). Catalysed by 8-amino-7-oxononanoate synthase: YSQ_08360.
(3) 8-Amino-7-oxononanoate => 7,8-Diaminononanoate. S-Adenosyl-L-methionine + 8-Amino-7-oxononanoate <=> S-Adenosyl-4-methylthio-2-oxobutanoate + 7,8-Diaminononanoate (R03231, EC 2.6.1.62). Catalysed by adenosylmethionine---8-amino-7-oxononanoate aminotransferase: YSQ_08355.
(4) 7,8-Diaminononanoate => Dethiobiotin. ATP + 7,8-Diaminononanoate + CO2 <=> ADP + Orthophosphate + Dethiobiotin (R03182, EC 6.3.3.3). Catalysed by dethiobiotin synthetase: YSQ_08350.
(5) Dethiobiotin => Biotin. Dethiobiotin + Sulfur donor + 2 S-Adenosyl-L-methionine + 2 e- + 2 H+ <=> Biotin + 2 L-Methionine + 2 5'-Deoxyadenosine (R01078, EC 2.8.1.6). Catalysed by biotin synthase: YSQ_09620.

Molybdenum cofactor biosynthesis, GTP => molybdenum cofactor (module M00880, complete in this genome):
(1) GTP => (8S)-3',8-Cyclo-7,8-dihydroguanosine 5'-triphosphate. GTP + S-Adenosyl-L-methionine + Reduced acceptor <=> (8S)-3',8-Cyclo-7,8-dihydroguanosine 5'-triphosphate + 5'-Deoxyadenosine + L-Methionine + Acceptor (R09394, EC 4.1.99.22). Catalysed by GTP 3',8-cyclase: YSQ_08975.
(2) (8S)-3',8-Cyclo-7,8-dihydroguanosine 5'-triphosphate => Precursor Z. (8S)-3',8-Cyclo-7,8-dihydroguanosine 5'-triphosphate + H2O <=> Precursor Z + Diphosphate (R11372, EC 4.6.1.17). Catalysed by cyclic pyranopterin monophosphate synthase: YSQ_08695.
(3) Precursor Z => Molybdopterin. Precursor Z + 2 Thiocarboxy-[sulfur-carrier protein] <=> Molybdopterin + 2 Sulfur-carrier protein (R09395, EC 2.8.1.12). Catalysed by molybdopterin synthase catalytic subunit: YSQ_01295.
(4) Molybdopterin => Adenylated molybdopterin. ATP + Molybdopterin <=> Diphosphate + Adenylated molybdopterin (R09726, EC 2.7.7.75). Catalysed by molybdopterin adenylyltransferase: YSQ_05725.
(5) Adenylated molybdopterin => Molybdoenzyme molybdenum cofactor. Adenylated molybdopterin + Molybdate <=> Molybdoenzyme molybdenum cofactor + AMP + H2O (R09735, EC 2.10.1.1). Catalysed by molybdopterin molybdotransferase: YSQ_01290, YSQ_04790.

Menaquinone biosynthesis, modified futalosine pathway (module M00931, complete in this genome):
(1) Chorismate => 3-[(1-Carboxyvinyl)oxy]benzoate. Chorismate <=> 3-[(1-Carboxyvinyl)oxy]benzoate + H2O (R10666, EC 4.2.1.151). Catalysed by chorismate dehydratase: YSQ_02435.
(2) 3-[(1-Carboxyvinyl)oxy]benzoate => 6-Amino-6-deoxyfutalosine. S-Adenosyl-L-methionine + 3-[(1-Carboxyvinyl)oxy]benzoate + H2O <=> 6-Amino-6-deoxyfutalosine + L-Methionine + HCO3- (R10667, EC 2.5.1.120). Catalysed by aminodeoxyfutalosine synthase: YSQ_02015.
(3) 6-Amino-6-deoxyfutalosine => Dehypoxanthine futalosine. 6-Amino-6-deoxyfutalosine + H2O <=> Dehypoxanthine futalosine + Adenine (R10668, EC 3.2.2.30). Catalysed by adenosylhomocysteine/aminodeoxyfutalosine nucleosidase: YSQ_09320.
(4) Dehypoxanthine futalosine => Cyclic dehypoxanthine futalosine. Dehypoxanthine futalosine + S-Adenosyl-L-methionine <=> Cyclic dehypoxanthine futalosine + 5'-Deoxyadenosine + L-Methionine (R08588, EC 1.21.98.1). Catalysed by cyclic dehypoxanthinyl futalosine synthase: YSQ_07555.
(5) Cyclic dehypoxanthine futalosine => 1,4-Dihydroxy-6-naphthoate. Cyclic dehypoxanthine futalosine <=> 1,4-Dihydroxy-6-naphthoate + Glycerone (R08589, EC 4.1.99.29). Catalysed by 5,8-dihydroxy-2-naphthoate synthase: YSQ_09580.

Adenine ribonucleotide biosynthesis, IMP => ADP,ATP (module M00049, complete in this genome):
(1) IMP => N6-(1,2-Dicarboxyethyl)-AMP. GTP + IMP + L-Aspartate <=> GDP + Orthophosphate + N6-(1,2-Dicarboxyethyl)-AMP (R01135, EC 6.3.4.4). Catalysed by adenylosuccinate synthase: YSQ_01410.
(2) N6-(1,2-Dicarboxyethyl)-AMP => AMP. N6-(1,2-Dicarboxyethyl)-AMP <=> Fumarate + AMP (R01083, EC 4.3.2.2). Catalysed by adenylosuccinate lyase: YSQ_00120.
(3) AMP => ADP. ATP + AMP <=> 2 ADP (R00127, EC 2.7.4.3). Catalysed by adenylate kinase: YSQ_06110.
(4) ADP => ATP. ATP + NDP <=> ADP + Nucleoside triphosphate (R00331, EC 2.7.4.6). Catalysed by nucleoside-diphosphate kinase: ndk.

Riboflavin biosynthesis, plants and bacteria, GTP => riboflavin/FMN/FAD (module M00125, partly present):
(1) GTP => 2,5-Diamino-6-(5-phospho-D-ribosylamino)pyrimidin-4(3H)-one. GTP + 4 H2O <=> Formate + 2,5-Diamino-6-(5-phospho-D-ribosylamino)pyrimidin-4(3H)-one + 2 Orthophosphate (R00425, EC 3.5.4.25). Catalysed by GTP cyclohydrolase II: YSQ_04060; 3,4-dihydroxy 2-butanone 4-phosphate synthase / GTP cyclohydrolase II: YSQ_02465.
(2) 2,5-Diamino-6-(5-phospho-D-ribosylamino)pyrimidin-4(3H)-one => 5-Amino-6-(5'-phosphoribosylamino)uracil. 2,5-Diamino-6-(5-phospho-D-ribosylamino)pyrimidin-4(3H)-one + H2O <=> 5-Amino-6-(5'-phosphoribosylamino)uracil + Ammonia (R03459, EC 3.5.4.26). Catalysed by diaminohydroxyphosphoribosylaminopyrimidine deaminase / 5-amino-6-(5-phosphoribosylamino)uracil reductase: YSQ_00715.
(3) 5-Amino-6-(5'-phosphoribosylamino)uracil => 5-Amino-6-(5'-phospho-D-ribitylamino)uracil. 5-Amino-6-(5'-phospho-D-ribitylamino)uracil + NADP+ <=> 5-Amino-6-(5'-phosphoribosylamino)uracil + NADPH + H+ (R03458, EC 1.1.1.193). Catalysed by diaminohydroxyphosphoribosylaminopyrimidine deaminase / 5-amino-6-(5-phosphoribosylamino)uracil reductase: YSQ_00715.
(4) 5-Amino-6-(5'-phospho-D-ribitylamino)uracil => 5-Amino-6-(1-D-ribitylamino)uracil. Reaction R07280. No gene is listed for this step.
(5) New starting compound: D-Ribulose 5-phosphate => L-3,4-Dihydroxybutan-2-one 4-phosphate. D-Ribulose 5-phosphate <=> L-3,4-Dihydroxybutan-2-one 4-phosphate + Formate (R07281, EC 4.1.99.12). Catalysed by 3,4-dihydroxy 2-butanone 4-phosphate synthase / GTP cyclohydrolase II: YSQ_02465.
(6) 5-Amino-6-(1-D-ribitylamino)uracil + L-3,4-Dihydroxybutan-2-one 4-phosphate => 6,7-Dimethyl-8-(D-ribityl)lumazine. 5-Amino-6-(1-D-ribitylamino)uracil + L-3,4-Dihydroxybutan-2-one 4-phosphate <=> 6,7-Dimethyl-8-(D-ribityl)lumazine + 2 H2O + Orthophosphate (R04457, EC 2.5.1.78). Catalysed by 6,7-dimethyl-8-ribityllumazine synthase: ribH (YSQ_07970).
(7) 6,7-Dimethyl-8-(D-ribityl)lumazine => Riboflavin. 2 6,7-Dimethyl-8-(D-ribityl)lumazine <=> Riboflavin + 5-Amino-6-(1-D-ribitylamino)uracil (R00066, EC 2.5.1.9). Catalysed by riboflavin synthase: YSQ_02875.
(8) Riboflavin => FMN. Reaction R00549. No gene is listed for this step.
(9) FMN => FAD. Reaction R00161. No gene is listed for this step.

Thiamine biosynthesis, prokaryotes, AIR (+ DXP/tyrosine) => TMP/TPP (module M00127, partly present):
(1) Sulfur-carrier protein => Adenylyl-[sulfur-carrier protein]. Sulfur-carrier protein + ATP <=> Adenylyl-[sulfur-carrier protein] + Diphosphate (R07459, EC 2.7.7.73). Catalysed by sulfur carrier protein ThiS adenylyltransferase: YSQ_03790.
(2) Adenylyl-[sulfur-carrier protein] => Thiocarboxy-[sulfur-carrier protein]. Reaction R07461. No gene is listed for this step.
(3) New starting compound: L-Tyrosine => Iminoglycine. L-Tyrosine + S-Adenosyl-L-methionine + Reduced acceptor <=> Iminoglycine + 4-Cresol + 5'-Deoxyadenosine + L-Methionine + Acceptor (R10246, EC 4.1.99.19). Catalysed by 2-iminoacetate synthase: YSQ_03800.
(4) 1-Deoxy-D-xylulose 5-phosphate + Iminoglycine + Thiocarboxy-[sulfur-carrier protein] => 2-[(2R,5Z)-2-Carboxy-4-methylthiazol-5(2H)-ylidene]ethyl phosphate. 1-Deoxy-D-xylulose 5-phosphate + Iminoglycine + Thiocarboxy-[sulfur-carrier protein] <=> 2-[(2R,5Z)-2-Carboxy-4-methylthiazol-5(2H)-ylidene]ethyl phosphate + Sulfur-carrier protein + 2 H2O (R10247, EC 2.8.1.10). Catalysed by thiazole synthase: YSQ_03795.
(5) 2-[(2R,5Z)-2-Carboxy-4-methylthiazol-5(2H)-ylidene]ethyl phosphate => 2-(2-Carboxy-4-methylthiazol-5-yl)ethyl phosphate. Reaction R09977. No gene is listed for this step.
(6) New starting compound: Aminoimidazole ribotide => 4-Amino-2-methyl-5-(phosphooxymethyl)pyrimidine. Aminoimidazole ribotide + S-Adenosyl-L-methionine <=> 4-Amino-2-methyl-5-(phosphooxymethyl)pyrimidine + 5'-Deoxyadenosine + L-Methionine + Formate + CO (R03472, EC 4.1.99.17). Catalysed by phosphomethylpyrimidine synthase: YSQ_07600.
(7) 4-Amino-2-methyl-5-(phosphooxymethyl)pyrimidine => 4-Amino-5-hydroxymethyl-2-methylpyrimidine diphosphate. ATP + 4-Amino-2-methyl-5-(phosphooxymethyl)pyrimidine <=> ADP + 4-Amino-5-hydroxymethyl-2-methylpyrimidine diphosphate (R04509, EC 2.7.4.7). Catalysed by hydroxymethylpyrimidine/phosphomethylpyrimidine kinase: YSQ_03575.
(8) 4-Amino-5-hydroxymethyl-2-methylpyrimidine diphosphate + 2-(2-Carboxy-4-methylthiazol-5-yl)ethyl phosphate => Thiamin monophosphate. 4-Amino-5-hydroxymethyl-2-methylpyrimidine diphosphate + 2-(2-Carboxy-4-methylthiazol-5-yl)ethyl phosphate <=> Thiamin monophosphate + Diphosphate + CO2 (R10712, EC 2.5.1.3). Catalysed by thiamine-phosphate pyrophosphorylase: YSQ_03580, YSQ_03805.
(9) Thiamin monophosphate => Thiamin diphosphate. Reaction R00617. No gene is listed for this step.

De novo pyrimidine biosynthesis, glutamine (+ PRPP) => UMP (module M00051, partly present):
(1) L-Glutamine => Carbamoyl phosphate. 2 ATP + L-Glutamine + HCO3- + H2O <=> 2 ADP + Orthophosphate + L-Glutamate + Carbamoyl phosphate (R00575, EC 6.3.5.5). Catalysed by carbamoyl-phosphate synthase large subunit: YSQ_08525; carbamoyl-phosphate synthase small subunit: YSQ_01430.
(2) Carbamoyl phosphate => N-Carbamoyl-L-aspartate. Carbamoyl phosphate + L-Aspartate <=> Orthophosphate + N-Carbamoyl-L-aspartate (R01397, EC 2.1.3.2). Catalysed by aspartate carbamoyltransferase catalytic subunit: YSQ_03470.
(3) N-Carbamoyl-L-aspartate => (S)-Dihydroorotate. (S)-Dihydroorotate + H2O <=> N-Carbamoyl-L-aspartate (R01993, EC 3.5.2.3). Catalysed by dihydroorotase: YSQ_03010, YSQ_08660.
(4) (S)-Dihydroorotate => Orotate. (S)-Dihydroorotate + Quinone <=> Orotate + Hydroquinone (R01868, EC 1.3.5.2). Catalysed by dihydroorotate dehydrogenase: YSQ_05380.
(5) Orotate + 5-Phospho-alpha-D-ribose 1-diphosphate => Orotidine 5'-phosphate. Orotidine 5'-phosphate + Diphosphate <=> Orotate + 5-Phospho-alpha-D-ribose 1-diphosphate (R01870, EC 2.4.2.10). Catalysed by orotate phosphoribosyltransferase: YSQ_08770.
(6) Orotidine 5'-phosphate => UMP. Orotidine 5'-phosphate <=> UMP + CO2 (R00965, EC 4.1.1.23). Catalysed by orotidine-5'-phosphate decarboxylase: YSQ_07980.

Pantothenate biosynthesis, valine/L-aspartate => pantothenate (module M00119, partly present):
(1) L-Valine <=> 3-Methyl-2-oxobutanoic acid. L-Valine + 2-Oxoglutarate <=> 3-Methyl-2-oxobutanoic acid + L-Glutamate (R01214, EC 2.6.1.42). Catalysed by branched-chain amino acid aminotransferase: YSQ_08625.
(2) 3-Methyl-2-oxobutanoic acid => 2-Dehydropantoate. 5,10-Methylenetetrahydrofolate + 3-Methyl-2-oxobutanoic acid + H2O <=> Tetrahydrofolate + 2-Dehydropantoate (R01226, EC 2.1.2.11). Catalysed by 3-methyl-2-oxobutanoate hydroxymethyltransferase: YSQ_08400.
(3) 2-Dehydropantoate => (R)-Pantoate. Reaction R02472. No gene is listed for this step.
(4) New starting compound: L-Aspartate => beta-Alanine. L-Aspartate <=> beta-Alanine + CO2 (R00489, EC 4.1.1.11). Catalysed by aspartate 1-decarboxylase: YSQ_08410.
(5) (R)-Pantoate + beta-Alanine => Pantothenate. ATP + (R)-Pantoate + beta-Alanine <=> AMP + Diphosphate + Pantothenate (R02473, EC 6.3.2.1). Catalysed by pantoate--beta-alanine ligase: YSQ_08405.

Pyridoxal phosphate biosynthesis, erythrose-4P => pyridoxal-P (module M00124, partly present):
(1) D-Erythrose 4-phosphate <=> 4-Phospho-D-erythronate. Reaction R01825. No gene is listed for this step.
(2) 4-Phospho-D-erythronate <=> 2-Oxo-3-hydroxy-4-phosphobutanoate. Reaction R04210. No gene is listed for this step.
(3) 2-Oxo-3-hydroxy-4-phosphobutanoate <=> O-Phospho-4-hydroxy-L-threonine. O-Phospho-4-hydroxy-L-threonine + 2-Oxoglutarate <=> 2-Oxo-3-hydroxy-4-phosphobutanoate + L-Glutamate (R05085, EC 2.6.1.52). Catalysed by phosphoserine aminotransferase: YSQ_08245.
(4) O-Phospho-4-hydroxy-L-threonine => 2-Amino-3-oxo-4-phosphonooxybutyrate. O-Phospho-4-hydroxy-L-threonine + NAD+ <=> 2-Amino-3-oxo-4-phosphonooxybutyrate + NADH + H+ (R05681, EC 1.1.1.262). Catalysed by 4-hydroxythreonine-4-phosphate dehydrogenase: YSQ_02715.
(5) 2-Amino-3-oxo-4-phosphonooxybutyrate => 3-Amino-2-oxopropyl phosphate. 2-Amino-3-oxo-4-phosphonooxybutyrate <=> 3-Amino-2-oxopropyl phosphate + CO2 (R07406, EC 1.1.1.262). Catalysed by 4-hydroxythreonine-4-phosphate dehydrogenase: YSQ_02715.
(6) 3-Amino-2-oxopropyl phosphate => Pyridoxine phosphate. 3-Amino-2-oxopropyl phosphate + 1-Deoxy-D-xylulose 5-phosphate <=> Pyridoxine phosphate + Orthophosphate + 2 H2O (R05838, EC 2.6.99.2). Catalysed by pyridoxine 5-phosphate synthase: YSQ_02720.
(7) Pyridoxine phosphate => Pyridoxal phosphate. Reaction R00278. No gene is listed for this step.

C1-unit interconversion, prokaryotes (module M00140, partly present):
(1) Tetrahydrofolate => 5,10-Methylenetetrahydrofolate. 5,10-Methylenetetrahydrofolate + Glycine + H2O <=> Tetrahydrofolate + L-Serine (R00945, EC 2.1.2.1). Catalysed by glycine hydroxymethyltransferase: YSQ_07875.
(2) 5,10-Methylenetetrahydrofolate <=> 5,10-Methenyltetrahydrofolate. 5,10-Methylenetetrahydrofolate + NADP+ <=> 5,10-Methenyltetrahydrofolate + NADPH (R01220, EC 1.5.1.5). Catalysed by methylenetetrahydrofolate dehydrogenase (NADP+) / methenyltetrahydrofolate cyclohydrolase: YSQ_05135.
(3) 5,10-Methenyltetrahydrofolate <=> 10-Formyltetrahydrofolate. 5,10-Methenyltetrahydrofolate + H2O <=> 10-Formyltetrahydrofolate + H+ (R01655, EC 3.5.4.9). Catalysed by methylenetetrahydrofolate dehydrogenase (NADP+) / methenyltetrahydrofolate cyclohydrolase: YSQ_05135.
(4) 10-Formyltetrahydrofolate => Tetrahydrofolate. Reaction R00943. No gene is listed for this step.

Further reactions:
- Demethylmenaquinol => Menaquinol. Demethylmenaquinol + S-Adenosyl-L-methionine <=> Menaquinol + S-Adenosyl-L-homocysteine (R09736, EC 2.1.1.163). Catalysed by demethylmenaquinone methyltransferase / 2-methoxy-6-polyprenyl-1,4-benzoquinol methylase: YSQ_08270.
- 4-Hydroxybenzoate + all-trans-Polyprenyl diphosphate => 4-Hydroxy-3-polyprenylbenzoate. all-trans-Polyprenyl diphosphate + 4-Hydroxybenzoate <=> 4-Hydroxy-3-polyprenylbenzoate + Diphosphate (R05000, EC 2.5.1.39). Catalysed by 4-hydroxybenzoate polyprenyltransferase: ubiA (YSQ_08990).
- 4-Hydroxy-3-polyprenylbenzoate => 2-Polyprenylphenol. 2-Polyprenylphenol + CO2 <=> 4-Hydroxy-3-polyprenylbenzoate (R04985, EC 4.1.1.98). Catalysed by 4-hydroxy-3-polyprenylbenzoate decarboxylase: YSQ_07125; flavin prenyltransferase: YSQ_05565.
- 2-Methoxy-6-all-trans-polyprenyl-1,4-benzoquinol => 5-Methoxy-2-methyl-3-(all-trans-polyprenyl)benzene-1,4-diol. S-Adenosyl-L-methionine + 2-Methoxy-6-all-trans-polyprenyl-1,4-benzoquinol <=> S-Adenosyl-L-homocysteine + 5-Methoxy-2-methyl-3-(all-trans-polyprenyl)benzene-1,4-diol (R09737, EC 2.1.1.201). Catalysed by demethylmenaquinone methyltransferase / 2-methoxy-6-polyprenyl-1,4-benzoquinol methylase: YSQ_08270.
- Coproporphyrin III => Fe-coproporphyrin III. Fe-coproporphyrin III + 2 H+ <=> Coproporphyrin III + Fe2+ (R11329, EC 4.99.1.9). Catalysed by protoporphyrin/coproporphyrin ferrochelatase: YSQ_07330.
- Nicotinate D-ribonucleotide => Deamino-NAD+. ATP + Nicotinate D-ribonucleotide <=> Diphosphate + Deamino-NAD+ (R03005, EC 2.7.7.18). Catalysed by nicotinate-nucleotide adenylyltransferase: YSQ_01850.
- Deamino-NAD+ => NAD+. ATP + Deamino-NAD+ + Ammonia <=> AMP + Diphosphate + NAD+ (R00189, EC 6.3.1.5). Catalysed by NAD+ synthase: YSQ_05350.
- 7,8-Dihydroneopterin => 6-(Hydroxymethyl)-7,8-dihydropterin. 7,8-Dihydroneopterin <=> Glycolaldehyde + 6-(Hydroxymethyl)-7,8-dihydropterin (R03504, EC 4.1.2.25). Catalysed by 7,8-dihydroneopterin aldolase/epimerase/oxygenase: YSQ_08100.
- 6-(Hydroxymethyl)-7,8-dihydropterin => Dihydropteroate. 6-(Hydroxymethyl)-7,8-dihydropterin + 4-Aminobenzoate <=> Dihydropteroate + H2O (R03066, EC 2.5.1.15). Catalysed by dihydropteroate synthase: YSQ_02530.
- 6-Hydroxymethyl-7,8-dihydropterin diphosphate => Dihydropteroate. 6-Hydroxymethyl-7,8-dihydropterin diphosphate + 4-Aminobenzoate <=> Diphosphate + Dihydropteroate (R03067, EC 2.5.1.15). Catalysed by dihydropteroate synthase: YSQ_02530.
- D-Glucose 1-phosphate => UDP-glucose. UTP + D-Glucose 1-phosphate <=> Diphosphate + UDP-glucose (R00289, EC 2.7.7.9). Catalysed by UTP--glucose-1-phosphate uridylyltransferase: YSQ_01220.
- 6-Amino-6-deoxyfutalosine => Futalosine. 6-Amino-6-deoxyfutalosine + H2O <=> Futalosine + Ammonia (R10695, EC 3.5.4.40). Catalysed by aminodeoxyfutalosine deaminase: YSQ_00350.
- 8-Amino-7-(carboxyamino)nonanoate => Dethiobiotin. 8-Amino-7-(carboxyamino)nonanoate + ATP <=> Dethiobiotin + ADP + Orthophosphate (R12934, EC 6.3.3.3). Catalysed by dethiobiotin synthetase: YSQ_08350.
- Chorismate => 4-Amino-4-deoxychorismate. Chorismate + L-Glutamine <=> 4-Amino-4-deoxychorismate + L-Glutamate (R01716, EC 2.6.1.85). Catalysed by para-aminobenzoate synthetase component II: YSQ_04805; para-aminobenzoate synthetase / 4-amino-4-deoxychorismate lyase: YSQ_04810.
- 4-Amino-4-deoxychorismate => 4-Aminobenzoate. 4-Amino-4-deoxychorismate <=> 4-Aminobenzoate + Pyruvate (R05553, EC 4.1.3.38). Catalysed by para-aminobenzoate synthetase / 4-amino-4-deoxychorismate lyase: YSQ_04810.
- GTP => 7,8-Dihydroneopterin 3'-triphosphate. GTP + H2O <=> 7,8-Dihydroneopterin 3'-triphosphate + Formate (R00424, EC 3.5.4.16). Catalysed by GTP cyclohydrolase IA: YSQ_09165; GTP cyclohydrolase I: YSQ_05825.
- 7,8-Dihydroneopterin 3'-triphosphate => 6-Pyruvoyltetrahydropterin. 7,8-Dihydroneopterin 3'-triphosphate <=> 6-Pyruvoyltetrahydropterin + Triphosphate (R04286, EC 4.2.3.12). Catalysed by 6-pyruvoyltetrahydropterin/6-carboxytetrahydropterin synthase: YSQ_08965.
- 4-Methyl-5-(2-phosphooxyethyl)thiazole + 4-Amino-5-hydroxymethyl-2-methylpyrimidine diphosphate => Thiamin monophosphate. 4-Amino-5-hydroxymethyl-2-methylpyrimidine diphosphate + 4-Methyl-5-(2-phosphooxyethyl)thiazole <=> Diphosphate + Thiamin monophosphate (R03223, EC 2.5.1.3). Catalysed by thiamine-phosphate pyrophosphorylase: YSQ_03580, YSQ_03805.
- NAD+ => NADP+. ATP + NAD+ <=> ADP + NADP+ (R00104, EC 2.7.1.23). Catalysed by NAD+ kinase: pnk (YSQ_06100).
- Thiamine => 5-(2-Hydroxyethyl)-4-methylthiazole + 4-Amino-5-hydroxymethyl-2-methylpyrimidine. Thiamine + H2O <=> 4-Amino-5-hydroxymethyl-2-methylpyrimidine + 5-(2-Hydroxyethyl)-4-methylthiazole + H+ (R02133, EC 3.5.99.2). Catalysed by thiaminase (transcriptional activator TenA): YSQ_07675.
- 4-Amino-5-hydroxymethyl-2-methylpyrimidine => 4-Amino-2-methyl-5-(phosphooxymethyl)pyrimidine. ATP + 4-Amino-5-hydroxymethyl-2-methylpyrimidine <=> ADP + 4-Amino-2-methyl-5-(phosphooxymethyl)pyrimidine (R03471, EC 2.7.1.49). Catalysed by hydroxymethylpyrimidine/phosphomethylpyrimidine kinase: YSQ_03575.
- L-Methionine => S-Adenosyl-L-methionine. Orthophosphate + Diphosphate + S-Adenosyl-L-methionine <=> ATP + L-Methionine + H2O (R00177, EC 2.5.1.6). Catalysed by S-adenosylmethionine synthetase: YSQ_03480.
- Nicotinate => Nicotinate D-ribonucleotide. Nicotinate D-ribonucleotide + Diphosphate + ADP + Orthophosphate <=> Nicotinate + 5-Phospho-alpha-D-ribose 1-diphosphate + ATP + H2O + H+ (R01724, EC 6.3.4.21). Catalysed by nicotinate phosphoribosyltransferase: YSQ_08785.
- L-Cysteine => [Enzyme]-S-sulfanylcysteine. [Enzyme]-cysteine + L-Cysteine <=> [Enzyme]-S-sulfanylcysteine + L-Alanine (R07460, EC 2.8.1.7). Catalysed by cysteine desulfurase: YSQ_08735.

Other genes on the map:
- YSQ_00340: 2-amino-4-hydroxy-6-hydroxymethyldihydropteridine pyrophosphokinase [K00950; EC 2.7.6.3]

Modules complete in this genome:
- Adenine ribonucleotide biosynthesis, IMP => ADP,ATP (M00049)
- Pyrimidine ribonucleotide biosynthesis, UMP => UDP/UTP,CDP/CTP (M00052)
- Coenzyme A biosynthesis, pantothenate => CoA (M00120)
- Heme biosynthesis, plants and bacteria, glutamate => heme (M00121)
- Biotin biosynthesis, pimeloyl-ACP/CoA => biotin (M00123)
- Pimeloyl-ACP biosynthesis, BioC-BioH pathway, malonyl-ACP => pimeloyl-ACP (M00572)
- Molybdenum cofactor biosynthesis, GTP => molybdenum cofactor (M00880)
- Menaquinone biosynthesis, modified futalosine pathway (M00931)
